One subsystem of SRR9206077.asm1 (Gibbons-Lab/2021_microbiome_course_data), a genome-scale metabolic model of an organism or community that the file does not name: 7 reactions and 4 genes.
The model file names no subsystems; reactions are grouped by the subsystem or pathway that their identifiers have in BiGG, VMH, KEGG or MetaCyc, so a group may be only a fragment of its pathway.

- ATP + Coenzyme A + Hexadecanoate (n-C16:0) -> AMP + Palmitoyl-CoA (n-C16:0CoA) + Diphosphate in the cytosol. Fatty acid  CoA ligase  hexadecanoate (EC 6.2.1.3), encoded by k141_111_41 or k141_111_71 or k141_56_139 or k141_94_50.
- ATP + Coenzyme A + Hexadecenoate (n-C16:1) -> AMP + Hexadecenoyl-CoA (n-C16:1CoA) + Diphosphate in the cytosol. Fatty acid  CoA ligase  hexadecenoate, encoded by k141_111_41 or k141_111_71 or k141_56_139 or k141_94_50.
- ATP + Coenzyme A + Octadecanoate (n-C18:0) -> AMP + Diphosphate + Stearoyl-CoA (n-C18:0CoA) in the cytosol. Fatty acid  CoA ligase  octadecanoate (EC 6.2.1.3), encoded by k141_111_41 or k141_111_71 or k141_56_139 or k141_94_50.
- ATP + Coenzyme A + Octadecenoate (n-C18:1) -> AMP + Octadecenoyl-CoA (n-C18:1CoA) + Diphosphate in the cytosol. Fatty acid  CoA ligase  octadecenoate, encoded by k141_111_41 or k141_111_71 or k141_56_139 or k141_94_50.
- ATP + Coenzyme A + Vaccenic acid -> AMP + Diphosphate + Vaccenyl coenzyme A in the cytosol. Fatty-acid--CoA ligase, encoded by k141_111_41 or k141_56_139 or k141_94_50.
- ATP + Coenzyme A + Linoleic acid (all cis C18:2) n-6 -> AMP + Linoleic coenzyme A + Diphosphate in the cytosol. Linoleic acid:CoA ligase (AMP-forming) (EC 6.2.1.3), encoded by k141_111_41 or k141_111_71 or k141_56_139 or k141_94_50.
- ATP + Coenzyme A + Octanoate (n-C8:0) -> AMP + Octanoyl-CoA (n-C8:0CoA) + Diphosphate in the cytosol. Fatty-acid--CoA ligase (octanoate) (EC 6.2.1.3), encoded by k141_111_41 or k141_111_71 or k141_56_139 or k141_94_50.

Genes: k141_111_41, k141_111_71, k141_56_139, k141_94_50

Subsystem: Fatty acid activation